One subsystem of GCA_000742135.1 (dienerlab/2026_strain_course), a genome-scale metabolic model of an organism or community that the file does not name: 8 reactions and 8 genes.

1. glycerol-3-phosphate dehydrogenase (menaquinone 7), EC 1.1.5.3
   Glycerol-3-phosphate + Menaquinone 7 -> Glycerone-phosphate + mql7  (cytosol)
   Genes: KN046818_1_3950 and KN046818_1_3951 and KN046818_1_3952

2. sn-glycerol 3-phosphate:ubiquinone-8 oxidoreductase, EC 1.1.5.3
   Glycerol-3-phosphate + Ubiquinone-8 -> Glycerone-phosphate + Ubiquinol-8  (cytosol)
   Genes: KN046818_1_3950 and KN046818_1_3951 and KN046818_1_3952

3. glycerol-3-phosphate dehydrogenase (menaquinone-8), EC 1.1.5.3
   Glycerol-3-phosphate + Menaquinone 8 -> Glycerone-phosphate + Menaquinol 8  (cytosol)
   Genes: KN046818_1_3950 and KN046818_1_3951 and KN046818_1_3952

4. anaerobic glycerol-3-phosphate dehydrogenase, EC 1.1.5.3
   Glycerol-3-phosphate + 2-Demethylmenaquinone 8 -> Glycerone-phosphate + 2-Demethylmenaquinol 8  (cytosol)
   Genes: KN046818_1_3950 and KN046818_1_3951 and KN046818_1_3952

5. glycerol-3-phosphate dehydrogenase (methylmenaquinone 7), EC 1.1.5.3
   Glycerol-3-phosphate + methylmenaquinone 7 -> Glycerone-phosphate + methymenaquinol 7  (cytosol)
   Genes: KN046818_1_3950 and KN046818_1_3951 and KN046818_1_3952

6. sn-glycerol 3-phosphate:ubiquinone oxidoreductase, EC 1.1.5.3
   Glycerol-3-phosphate + Q -> Glycerone-phosphate + QH2  (cytosol)
   Genes: KN046818_1_3950 and KN046818_1_3951 and KN046818_1_3952

7. sn-glycerol 3-phosphate:quinone oxidoreductase, EC 1.1.5.3
   Glycerol-3-phosphate + Chinone -> Glycerone-phosphate + Quinol  (cytosol)
   Genes: KN046818_1_3950 and KN046818_1_3951 and KN046818_1_3952

8. ubiquinol oxidase (H+-transporting), EC 7.1.1.3
   5 H+ [cytosol] + O2 [cytosol] + 2 Ubiquinol-8 [cytosol] -> 2 H2O [cytosol] + 5 H+ [extracellular space] + 2 Ubiquinone-8 [cytosol]
   Genes: (KN046818_1_1221 or KN046818_1_1674 or KN046818_1_2352 or KN046818_1_868) and KN046818_1_1222

Genes: KN046818_1_3950, KN046818_1_3951, KN046818_1_3952, KN046818_1_1221, KN046818_1_1674, KN046818_1_2352, KN046818_1_868, KN046818_1_1222

Subsystem: glycerol-3-phosphate to cytochrome bo oxidase electron transfer